iCre1355_auto (FarukEfe/McMasterU-iGEM-2025-Modelling), a genome-scale metabolic model of Chlamydomonas reinhardtii: subsystems with one or two reactions

- ATP + L-Aspartate + L-Glutamine + H2O => AMP + Diphosphate + L-Asparagine + L-Glutamate + H+ in the cytosol. asparagine synthase (glutamine-hydrolysing), encoded by Cre01.g004300.t1.2 or Cre07.g321050.t1.1.
- L-Asparagine + H2O + H+ => L-Aspartate + Ammonium in the glyoxysome. asparaginase (EC 3.5.1.1, 3.5.1.38, 3.5.5.4), encoded by Cre13.g576150.t1.1 or Cre08.g385400.t1.2 or Cre08.g385400.t2.1.
Subsystem: Alanine and aspartate metabolism;Nitrogen metabolism

- ATP + H2O => ADP + Phosphate + H+ in the cytosol. Non-growth associated ATP maintenance, no gene assigned.
Subsystem: ATP maintenance

- 2 UDP-glucose + H2O => 2 UDP + 1,3-beta-D-Glucan (Callose) + 2 H+ in the cytosol. Callose synthase, encoded by Cre03.g185350.t1.1 or Cre03.g185000.t1.1 or Cre04.g214650.t1.1 or Cre03.g183700.t1.1 or Cre06.g302050.t1.2 or Cre13.g574900.t1.2 or Cre03.g198200.t1.1.
- 2 UDP-glucose + H2O => 2 UDP + 1,3-beta-D-Glucan (Callose) + 2 H+ in the flagellum. Callose synthase, encoded by Cre13.g574900.t1.2.
Subsystem: Callose biosynthesis

- 2-Oxoglutarate + L-Aspartate <=> L-Glutamate + Oxaloacetate in the mitochondria. aspartate aminotransferase, mitochondrial, encoded by Cre02.g097900.t1.2 or Cre09.g387726.t1.1 or Cre06.g257950.t1.2 or Cre02.g147302.t1.1.
Subsystem: Carbon fixation;Glutamate metabolism;Alanine and aspartate metabolism

- L-Malate + NADP+ <=> CO2 + NADPH + Pyruvate in the chloroplast. malate dehydrogenase (oxaloacetate decarboxylating) (NADP+) (EC 1.1.1.40), encoded by Cre14.g629700.t1.1 or Cre14.g629750.t1.1 or Cre14.g629750.t2.1 or Cre06.g251400.t1.2 or Cre14.g628650.t1.2 or Cre01.g022500.t1.2.
Subsystem: Carbon fixation;Pyruvate metabolism

- L-Serine + Acetyl-CoA => O-Acetyl-L-serine + CoA in the chloroplast. serine O-acetyltransferase (EC 2.3.1.30), encoded by Cre17.g713850.t1.1 or Cre10.g466750.t1.1 or Cre10.g466750.t2.1.
- L-Serine + Acetyl-CoA => O-Acetyl-L-serine + CoA in the mitochondria. serine O-acetyltransferase, mitochondria (EC 2.3.1.30), encoded by Cre17.g713850.t1.1 or Cre10.g466750.t1.1 or Cre10.g466750.t2.1.
Subsystem: Cysteine metabolism;Sulfur metabolism

- L-Glutamate + NAD+ + H2O => 2-Oxoglutarate + Ammonium + NADH + H+ in the mitochondria. glutamate dehydrogenase, mitochondria (EC 1.4.1.2, 1.4.1.3, 1.4.1.4), encoded by Cre05.g232150.t1.2 or Cre09.g388800.t1.2.
Subsystem: Glutamate metabolism;Arginine and proline metabolism

- ATP + L-Glutamate + L-Cysteine => ADP + Phosphate + gamma-L-Glutamyl-L-cysteine + H+ in the chloroplast. glutamate---cysteine ligase (EC 6.3.2.2), encoded by Cre02.g077100.t1.2.
- ATP + gamma-L-Glutamyl-L-cysteine + Glycine => ADP + Phosphate + Reduced glutathione + 2 H+ in the chloroplast. glutathione synthase (EC 6.3.2.3), encoded by Cre17.g708800.t1.1.
Subsystem: Glutamate metabolism;Glutathione metabolism

- L-Glutamate + NAD+ + H2O => 2-Oxoglutarate + Ammonium + NADH + H+ in the chloroplast. glutamate dehydrogenase (EC 1.4.1.2, 1.4.1.3, 1.4.1.4), no gene assigned.
- L-Glutamate + NADP+ + H2O => 2-Oxoglutarate + Ammonium + NADPH + H+ in the chloroplast. glutamate dehydrogenase [NAD(P)+] (EC 1.4.1.13, 1.4.1.3, 1.4.1.4), no gene assigned.
Subsystem: Glutamate metabolism;Nitrogen metabolism;Arginine and proline metabolism

- Dihydrolipoamide + NAD+ <=> H+ + Lipoamide + NADH in the chloroplast. dihydrolipoamide dehydrogenase (E3), chloroplast (EC 1.8.1, 1.8.1.4), encoded by Cre01.g016500.t1.1.
Subsystem: Glycolysis / Gluconeogenesis;Alanine and aspartate metabolism;Glycine, serine and threonine metabolism

- 2-(alpha-Hydroxyethyl)thiamine diphosphate => Acetaldehyde + Thiamine diphosphate in the chloroplast. Pyruvate decarboxylase, chloroplast (EC 4.1.1.1), no gene assigned.
- 2-(alpha-Hydroxyethyl)thiamine diphosphate => Acetaldehyde + Thiamine diphosphate in the mitochondria. Pyruvate decarboxylase (EC 4.1.1.1), encoded by Cre03.g165700.t1.1.
Subsystem: Glycolysis / Gluconeogenesis;Pyruvate metabolism

- Dihydrolipoamide + NAD+ <=> H+ + Lipoamide + NADH in the mitochondria. dihydrolipoamide dehydrogenase (E3), mitochondrial, encoded by Cre18.g749847.t1.1 or Cre18.g749847.t2.1.
Subsystem: Glycolysis / Gluconeogenesis;Valine, leucine and isoleucine degradation

- 2 Hydrogen peroxide + O2 => in the cytosol. hydrogen-peroxide:hydrogen-peroxide oxidoreductase (EC 1.11.1.21, 1.11.1.6), encoded by Cre09.g417150.t1.2 or Cre01.g045700.t1.1.
Subsystem: Glyoxylate and dicarboxylate metabolism

- Acetate + ATP + CoA => Acetyl-CoA + AMP + Diphosphate in the cytosol. acetyl-CoA synthetase (EC 6.2.1.1), encoded by Cre01.g071662.t1.1.
Subsystem: Glyoxylate metabolism;CO2 fixation

- H2O + Asn(-b1)GlcNAc(4-b1)GlcNAc(4-b1)Man[(6-a1)Man[(6-a1)Man(2-a1)Man](3-a1)Man(2-a1)Man](3-a1)Man(2-a1)Man(2-a1)Man => D-Mannose + Asn(-b1)GlcNAc(4-b1)GlcNAc(4-b1)Man[(6-a1)Man[(6-a1)Man(2-a1)Man](3-a1)Man](3-a1)Man(2-a1)Man(2-a1)Man in the cytosol. mannosyl-oligosaccharide 1,2-alpha-mannosidase (asnglcnacglcnacman(man(manman)man)manmanman), encoded by Cre07.g336600.t1.1 or Cre07.g336600.t2.1 or Cre06.g301600.t1.1.
- GDP-D-mannose + Asn(-b1)GlcNAc(4-b1)GlcNAc(4-b1)Man[(6-a1)Man[(6-a1)Man(2-a1)Man](3-a1)Man](3-a1)Man(2-a1)Man(2-a1)Man => GDP + Asn(-b1)GlcNAc(4-b1)GlcNAc(4-b1)Man[(6-a1)Man[(6-a1)Man(2-a1)Man](3-a1)Man](3-a1)Man[(6-a1)Man](2-a1)Man(2-a1)Man + H+ in the cytosol. GDP-mannose:glycolipid 1,6-alpha-D-mannosyltransferase (asnglcnacglcnacman(man(manman)man)man(man)manman), encoded by Cre02.g116150.t1.1.
Subsystem: High-mannose type N-glycan biosynthesis

- Carbon monoxide + H2O + FAD <=> CO2 + FADH2 in the cytosol. carbon-monoxide:acceptor oxidoreductase, encoded by Cre09.g391450.t1.2 or Cre09.g391650.t1.2.
- Methylamine + O2 + H2O <=> Formaldehyde + Ammonium + Hydrogen peroxide in the cytosol. methylamine:oxygen oxidoreductase (deaminating) (copper-containing), encoded by Cre01.g000650.t1.1 or Cre09.g402515.t1.1.
Subsystem: Methane metabolism

- ATP + D-Xylulose => ADP + D-Xylulose 5-phosphate + H+ in the cytosol. ATP:D-xylulose 5-phosphotransferase, encoded by Cre07.g321100.t1.2.
- UTP + D-Glucuronate 1-phosphate => Diphosphate + UDP-D-glucuronate in the cytosol. UTP:1-phospho-alpha-D-glucuronate uridylyltransferase, encoded by Cre14.g621751.t1.1.
Subsystem: Pentose and glucuronate interconversions

- L-Asparagine => protein-linked asparagine residue (N-glycosylation site) + H2O in the cytosol. incorporation of asn-L residue into a protein, no gene assigned.
Subsystem: Protein synthesis

- CoA + 2 Oxidized ferredoxin + Pyruvate + 3 H+ => Acetyl-CoA + CO2 + 2 Reduced ferredoxin in the chloroplast. pyruvate synthase (EC 1.2.7.1, 1.2.7.11), encoded by (Cre02.g095137.t1.1 or Cre02.g095137.t2.1) and (Cre16.g658400.t1.2 or Cre17.g700950.t1.2 or Cre03.g183850.t1.2 or Cre06.g306350.t1.2 or Cre07.g334800.t1.2 or Cre07.g334800.t2.1).
Subsystem: Pyruvate metabolism;CO2 fixation

- UTP + D-Glucose 1-phosphate + H+ => Diphosphate + UDP-glucose in the cytosol. UTP---glucose-1-phosphate uridylyltransferase, encoded by Cre04.g229700.t1.2.
Subsystem: Starch and sucrose metabolism;Galactose metabolism

- ATP + Bicarbonate + Pyruvate => ADP + H+ + Oxaloacetate + Phosphate in the cytosol. Pyruvate carboxylase, encoded by Cre06.g258700.t1.1.
Subsystem: TCA cycle;Alanine and aspartate metabolism

- Succinate + Ubiquinone <=> Fumarate + Ubiquinol in the mitochondria. succinate dehydrogenase (ubiquinone), encoded by Cre14.g619133.t1.1 and Cre06.g264200.t1.2.
- FAD + Succinate => FADH2 + Fumarate in the mitochondria. succinate dehydrogenase Complex II, encoded by Cre01.g020350.t1.2.
Subsystem: TCA cycle;Oxidative phosphorylation

- ATP + Oxaloacetate => ADP + CO2 + Phosphoenolpyruvate in the mitochondria. phosphoenolpyruvate carboxykinase, mitochondria (EC 4.1.1.49), encoded by Cre02.g141400.t1.2.
- ATP + Oxaloacetate => ADP + CO2 + Phosphoenolpyruvate in the cytosol. phosphoenolpyruvate carboxykinase (EC 4.1.1.49), encoded by Cre02.g141400.t1.2.
Subsystem: TCA cycle;Pyruvate metabolism;Carbon fixation

- L-Tryptophan + O2 => L-Formylkynurenine in the cytosol. L-tryptophan:oxygen 2,3-oxidoreductase (decyclizing), encoded by Cre17.g710200.t1.1 or Cre17.g710200.t2.1 or Cre17.g713700.t1.1.
Subsystem: Tryptophan metabolism